One subsystem of 1316413.3 (emmamglass/PATHGENN), a genome-scale metabolic model of Streptococcus salivarius: 3 reactions and 2 genes.
The model file names no subsystems; reactions are grouped by the subsystem or pathway that their identifiers have in BiGG, VMH, KEGG or MetaCyc, so a group may be only a fragment of its pathway.
The model names genes by KEGG entries, such as ssah:HSISS4_00941. These are probably homologs, not this organism's own genes.

reaction | equation | compartment | EC | gene rule | PMID
1D-myo-Inositol 1-phosphate phosphohydrolase | Inositol 1-phosphate + H2O => L-Inositol + Phosphate | cytosol | 3.1.3.25 | ssah:HSISS4_00941 | -
1D-myo-Inositol 4-phosphate phosphohydrolase | Inositol 4-phosphate + H2O => Phosphate + L-Inositol | cytosol | 3.1.3.25 | ssah:HSISS4_00941 | -
scyllo-inositol:NADP+ oxidoreductase | scyllo-Inositol + NADP <=> 2-Inosose + NADPH + H+ | cytosol | 1.1.1.-, 1.1.1.371 | ssah:HSISS4_00518 | -

Subsystem: Inositol phosphate metabolism